AGORA2 Bacillus cereus AH1273: Glyoxylate and dicarboxylate metabolism
Organism: Bacillus cereus AH1273
11 reactions and 15 genes.

1. (R)-3-Hydroxybutanoyl-CoA:NADP+ oxidoreductase (3HBCOAOX)
   (R)-3-hydroxybutanoyl-CoA(4-) + NADP+ ⇌ Acetoacetyl-CoA + H+ + NADPH  (cytosol)
   Genes: BCERE0030_RS06325

2. Formate Dehydrogenase (FDH), EC 1.2.1.2
   Formate + NAD+ → CO2 + NADH  (cytosol)
   Genes: (BCERE0030_RS02600 or BCERE0030_RS26380) or (BCERE0030_RS26395 or BCERE0030_RS02595)

3. glu-L[c]:ferredoxin oxidoreductase (transaminating) (GLFRDO), EC 1.4.7.1
   Oxidized ferredoxin + 2 L-glutamate ⇌ 2-Oxoglutarate + Reduced ferredoxin + L-glutamine  (cytosol)
   Genes: BCERE0030_RS16650

4. Glyoxylate synthase, reversible (GLXS), EC 2.3.3.9
   CoA + H+ + L-malate ⇌ Acetyl-CoA + glyoxylate + H2O  (cytosol)
   Genes: BCERE0030_RS05155

5. Glyoxylate Oxidase (GLXO1)
   glyoxylate + H2O + NAD+ → 2 H+ + NADH + oxalate(2-)  (cytosol)
   Genes: BCERE0030_RS16435 or BCERE0030_RS15675 or BCERE0030_RS06170

6. Glycolate dehydrogenase (NAD) (GLYCLTDx), EC 1.1.1.26
   glyoxylate + H+ + NADH → glycolate + NAD+  (cytosol)
   Genes: (BCERE0030_RS06855 or BCERE0030_RS23055) and (BCERE0030_RS23055 or BCERE0030_RS06855)

7. Glycolate oxidase (GLYCTO1), EC 1.1.3.15
   glycolate + O2 → glyoxylate + Hydrogen peroxide  (cytosol)
   Genes: unknown gene and BCERE0030_RS06225

8. Glycolate Dehydrogenase (NADP) (GLYCLTDy), EC 1.1.1.79
   glyoxylate + H+ + NADPH → glycolate + NADP+  (cytosol)
   Genes: (BCERE0030_RS23055 or BCERE0030_RS06855) and (BCERE0030_RS23055 or BCERE0030_RS06855)

9. Phosphoglycolate Phosphatase (PGLYCP), EC 3.1.3.18
   2-phosphonatoglycolate(3-) + H2O → glycolate + phosphate  (cytosol)
   Genes: BCERE0030_RS10500

10. tartronate semialdehyde reductase irreversible (TRSAR)
   2-Hydroxy-3-oxopropanoate + H+ + NADH → D-glycerate + NAD+  (cytosol)
   Genes: BCERE0030_RS18740

11. tartronate semialdehyde reductase, NADP (TRSARry), EC 1.1.1.60
   2-Hydroxy-3-oxopropanoate + H+ + NADPH ⇌ D-glycerate + NADP+  (cytosol)
   Genes: BCERE0030_RS18740

Genes: BCERE0030_RS06325, BCERE0030_RS02600, BCERE0030_RS26380, BCERE0030_RS26395, BCERE0030_RS02595, BCERE0030_RS16650, BCERE0030_RS16435, BCERE0030_RS15675, BCERE0030_RS06170, BCERE0030_RS05155, BCERE0030_RS06855, BCERE0030_RS23055, BCERE0030_RS06225, BCERE0030_RS10500, BCERE0030_RS18740